Cardiolipin Biosynthesis CL(10:0/12:0/a-13:0/i-17:0) (SMP0176695, PW178387)

Organism: Homo sapiens
Category: Metabolic

Description
Cardiolipin (CL) is an important component of the inner mitochondrial membrane where it constitutes about 20% of the total lipid composition. It is essential for the optimal function of numerous enzymes that are involved in mitochondrial energy metabolism (Wikipedia). Cardiolipin biosynthesis occurs mainly in the mitochondria, but there also exists an alternative synthesis route for CDP-diacylglycerol that takes place in the endoplasmic reticulum. This second route may supplement this pathway. All membrane-localized enzymes are coloured dark green in the image. First, dihydroxyacetone phosphate (or glycerone phosphate) from glycolysis is used by the cytosolic enzyme glycerol-3-phosphate dehydrogenase [NAD(+)] to synthesize sn-glycerol 3-phosphate. Second, the mitochondrial outer membrane enzyme glycerol-3-phosphate acyltransferase esterifies an acyl-group to the sn-1 position of sn-glycerol 3-phosphate to form 1-acyl-sn-glycerol 3-phosphate (lysophosphatidic acid or LPA). Third, the enzyme 1-acyl-sn-glycerol-3-phosphate acyltransferase converts LPA into phosphatidic acid (PA or 1,2-diacyl-sn-glycerol 3-phosphate) by esterifying an acyl-group to the sn-2 position of the glycerol backbone. PA is then transferred to the inner mitochondrial membrane to continue cardiolipin synthesis. Fourth, magnesium-dependent phosphatidate cytidylyltransferase catalyzes the conversion of PA into CDP-diacylglycerol. Fifth, CDP-diacylglycerol--glycerol-3-phosphate 3-phosphatidyltransferase synthesizes phosphatidylglycerophosphate (PGP). Sixth, phosphatidylglycerophosphatase and protein-tyrosine phosphatase dephosphorylates PGP to form phosphatidylglycerol (PG). Last, cardiolipin synthase catalyzes the synthesis of cardiolipin by transferring a phosphatidyl group from a second CDP-diacylglycerol to PG. It requires a divalent metal cation cofactor.

Reactions among these elements
1. Dihydroxyacetone phosphate + NADH => Glycerol 3-phosphate + NAD; catalysed by Glycerol-3-phosphate dehydrogenase [NAD(+)], cytoplasmic (GPD1)
2. Decanoyl-CoA + Glycerol 3-phosphate => Coenzyme A + LysoPA(10:0/0:0); catalysed by Glycerol-3-phosphate acyltransferase (GPAM), glycerol-3-phosphate acyltransferase
3. LysoPA(10:0/0:0) + Lauroyl-CoA => Coenzyme A + PA(10:0/12:0); catalysed by 1-Acyl-sn-glycerol-3-phosphate acyltransferase epsilon

Proteins
Glycerol-3-phosphate dehydrogenase [NAD(+)], cytoplasmic (GPD1, P21695); 1-Acyl-sn-glycerol-3-phosphate acyltransferase epsilon (AGPAT5, Q9NUQ2); Phosphatidate cytidylyltransferase 2 (CDS2, O95674); CDP-diacylglycerol--glycerol-3-phosphate 3-phosphatidyltransferase, mitochondrial (PGS1, Q32NB8); Phosphatidylglycerophosphatase and protein-tyrosine phosphatase 1 (PTPMT1, Q8WUK0); Cardiolipin synthase (CRLS1, Q9UJA2); Glycerol-3-phosphate acyltransferase

Genes in the diagram
GPAM

Metabolites
CDP-DG(10:0/12:0); CDP-DG(a-13:0/i-17:0); Coenzyme A; Cytidine monophosphate; Cytidine triphosphate; Decanoyl-CoA; Dihydroxyacetone phosphate; Glycerol 3-phosphate; Hydrogen Ion; Lauroyl-CoA; LysoPA(10:0/0:0); NAD; NADH; PA(10:0/12:0); PG(16:0/16:0); PGP(10:0/12:0); Phosphate; Pyrophosphate; Water

References
PMID 16678169, PMID 21173190, PMID 22409430, PMID 16460752, PMID 24549054, PMID 7772607, PMID 14702039, PMID 17974005